One subsystem of SRR9220361.asm1 (Gibbons-Lab/2021_microbiome_course_data), a genome-scale metabolic model of an organism or community that the file does not name: 23 reactions.
The model file names no subsystems; reactions are grouped by the subsystem or pathway that their identifiers have in BiGG, VMH, KEGG or MetaCyc, so a group may be only a fragment of its pathway.

- 1,4-alpha-D-glucan [extracellular space] -> 1,4-alpha-D-glucan [periplasm]. 1,4-alpha-D-glucan transport via diffusion (extracellular to periplasm) irreversible (EC 2.4.1.161), no gene assigned.
- 2,5-diketo-D-gluconate [extracellular space] <-> 2,5-diketo-D-gluconate [periplasm]. 2 5 diketo D gluconate transport via diffusion  extracellular to periplasm, no gene assigned.
- 2-Dehydro-D-gluconate [extracellular space] <-> 2-Dehydro-D-gluconate [periplasm]. Ketogluconate transport via diffusion  extracellular to periplasm, no gene assigned.
- 3-Methylbutanoic acid [extracellular space] <-> 3-Methylbutanoic acid [periplasm]. 3-methylbutanoic acid transport via diffusion (extracellular to periplasm), no gene assigned.
- 3,4-Dihydroxybenzoate [extracellular space] <-> 3,4-Dihydroxybenzoate [periplasm]. Protocatechuate outher membrane transport, no gene assigned.
- 4-aminobenzoyl-glutamate [extracellular space] <-> 4-aminobenzoyl-glutamate [periplasm]. P-aminobenzoyl glutamate transport via diffusion (extracellular to periplasm), no gene assigned.
- 4-Hydroxybenzoate [extracellular space] <-> 4-Hydroxybenzoate [periplasm]. 4-Hydroxybenzoate transport (extracellular), no gene assigned.
- 4 Oxopentanoate [extracellular space] <-> 4 Oxopentanoate [periplasm]. 4 Oxopentanoate transport via diffusion, no gene assigned.
- 5-Aminopentanoate [extracellular space] <-> 5-Aminopentanoate [periplasm]. D amino valeric acid transport via diffusion  extracellular to periplasm, no gene assigned.
- Adenosine [extracellular space] <-> Adenosine [periplasm]. Adenosine transport via diffusion (extracellular to periplasm), no gene assigned.
- Cellulose (n=4 repeating units) [periplasm] -> Cellulose (n=4 repeating units) [extracellular space]. Cellulose export system, no gene assigned.
- Deoxyadenosine [extracellular space] <-> Deoxyadenosine [periplasm]. Deoxyadenosine transport via diffusion (extracellular to periplasm), no gene assigned.
- Deoxycytidine [extracellular space] <-> Deoxycytidine [periplasm]. Deoxycytidine transport via diffusion (extracellular to periplasm), no gene assigned.
- Deoxyuridine [extracellular space] <-> Deoxyuridine [periplasm]. Deoxyuridine transport via diffusion (extracellular to periplasm), no gene assigned.
- Fe(III)dicitrate [extracellular space] + H+ [periplasm] -> Fe(III)dicitrate [periplasm] + H+ [cytosol]. Ferric-dicitrate transport via ton system (extracellular), no gene assigned.
- Fe-enterobactin [extracellular space] + H+ [periplasm] -> Fe-enterobactin [periplasm] + H+ [cytosol]. Fe-enterobactin transport via ton system (extracellular), no gene assigned.
- Bicarbonate [extracellular space] <-> Bicarbonate [periplasm]. Bicarbonate transport via diffusion (extracellular to periplasm), no gene assigned.
- Indole 3 acetate [periplasm] <-> Indole 3 acetate [extracellular space]. Indole 3 acetate transport  exterior, no gene assigned.
- Inosine [extracellular space] <-> Inosine [periplasm]. Inosine transport via diffusion (extracellular to periplasm), no gene assigned.
- Maltose [extracellular space] -> Maltose [periplasm]. MaltoseMaltotriose transport via diffusion (extracellular to periplasm) irreversible, no gene assigned.
- H+ [periplasm] + Salmochelin-S4-Fe-III [extracellular space] -> H+ [cytosol] + Salmochelin-S4-Fe-III [periplasm]. Salmochelin S4 Fe III transport via ton system extracellular, no gene assigned.
- 2 4 6 Trinitrotoluene [extracellular space] -> 2 4 6 Trinitrotoluene [periplasm]. Trinitrotoluene transport via diffusion  extracellular to periplasm  irreversible, no gene assigned.
- Uridine [extracellular space] <-> Uridine [periplasm]. Uridine transport via diffusion (extracellular to periplasm), no gene assigned.

Subsystem: Transport, Outer Membrane